One subsystem of EMBL GEMs Enterococcus dispar ATCC 51266, a genome-scale metabolic model of Enterococcus dispar ATCC 51266: 76 reactions and 37 genes.
The model file names no subsystems; reactions are grouped by the subsystem or pathway that their identifiers have in BiGG, VMH, KEGG or MetaCyc, so a group may be only a fragment of its pathway.

1. Adenylate kinase, EC 2.7.4.3
   AMP + ATP <=> 2 ADP  (cytosol)
   Genes: RK01_RS11970 [WP_016173539_1]

2. ATP amine hydrolysis (spontaneous), EC 3.5.4.18
   ATP + H+ + H2O => ITP + Ammonium  (cytosol)
   Genes: none (spontaneous)

3. Nucleoside-triphosphatase (ITP), EC 3.6.1.5
   H2O + ITP => H+ + IDP + Phosphate  (cytosol)
   Genes: rsgA [WP_016173061_1]

4. Nucleoside triphosphate pyrophosphorylase (itp), EC 3.6.1.8
   H2O + ITP => H+ + IMP + Diphosphate  (cytosol)
   Genes: rph [WP_016171877_1]

5. Cytosine deaminase, EC 3.5.4.1
   Cytosine + H+ + H2O => Ammonium + Uracil  (cytosol)
   Genes: RK01_RS03600 [WP_016171915_1]

6. Deoxyuridine phosphorylase, EC 2.4.2.4
   Deoxyuridine + Phosphate <=> 2-Deoxy-D-ribose 1-phosphate + Uracil  (cytosol)
   Genes: RK01_RS11725 [WP_016173491_1] or deoD [WP_016173500_1]

7. Purine-nucleoside phosphorylase (Deoxyadenosine), EC 2.4.2.1
   Deoxyadenosine + Phosphate <=> 2-Deoxy-D-ribose 1-phosphate + Adenine  (cytosol)
   Genes: RK01_RS11765 [WP_016173499_1] or deoD [WP_016173500_1]

8. Purine-nucleoside phosphorylase (Deoxyguanosine), EC 2.4.2.4
   Deoxyguanosine + Phosphate <=> 2-Deoxy-D-ribose 1-phosphate + Guanine  (cytosol)
   Genes: RK01_RS11765 [WP_016173499_1] or deoD [WP_016173500_1]

9. Purine-nucleoside phosphorylase (Deoxyinosine), EC 2.4.2.4
   Deoxyinosine + Phosphate <=> 2-Deoxy-D-ribose 1-phosphate + Hypoxanthine  (cytosol)
   Genes: RK01_RS11765 [WP_016173499_1] or deoD [WP_016173500_1]

10. Thymidine phosphorylase, EC 2.4.2.4
   Phosphate + Thymidine <=> 2-Deoxy-D-ribose 1-phosphate + Thymine  (cytosol)
   Genes: RK01_RS11725 [WP_016173491_1]

11. Hypoxanthine phosphoribosyltransferase (Hypoxanthine), EC 2.4.2.8
   Hypoxanthine + 5-Phospho-alpha-D-ribose 1-diphosphate => IMP + Diphosphate  (cytosol)
   Genes: hpt [WP_016173039_1]

12. Purine-nucleoside phosphorylase (Inosine), EC 2.4.2.15
   Inosine + Phosphate <=> Hypoxanthine + Alpha-D-Ribose 1-phosphate  (cytosol)
   Genes: RK01_RS11765 [WP_016173499_1] or deoD [WP_016173500_1]

13. Purine-nucleoside phosphorylase (Adenosine), EC 2.4.2.1
   Adenosine + Phosphate <=> Adenine + Alpha-D-Ribose 1-phosphate  (cytosol)
   Genes: RK01_RS11765 [WP_016173499_1] or deoD [WP_016173500_1]

14. Adenine deaminase, EC 3.5.4.2
   Adenine + H+ + H2O => Hypoxanthine + Ammonium  (cytosol)
   Genes: ade [WP_016173184_1]

15. Adenine phosphoribosyltransferase, EC 2.4.2.8
   Adenine + 5-Phospho-alpha-D-ribose 1-diphosphate => AMP + Diphosphate  (cytosol)
   Genes: RK01_RS03490 [WP_016171893_1] or purR [WP_016173096_1]

16. Purine-nucleoside phosphorylase (Guanosine), EC 2.4.2.15
   Guanosine + Phosphate <=> Guanine + Alpha-D-Ribose 1-phosphate  (cytosol)
   Genes: RK01_RS11765 [WP_016173499_1] or deoD [WP_016173500_1]

17. Guanine phosphoribosyltransferase, EC 2.4.2.8
   Guanine + 5-Phospho-alpha-D-ribose 1-diphosphate => GMP + Diphosphate  (cytosol)
   Genes: RK01_RS03490 [WP_016171893_1] or hpt [WP_016173039_1] or purR [WP_016173096_1]

18. Guanylate kinase (GMP:ATP), EC 2.7.4.8
   ATP + GMP <=> ADP + GDP  (cytosol)
   Genes: gmk [WP_016173077_1]

19. 5'-nucleotidase (GMP), EC 3.1.3.5
   GMP + H2O => Guanosine + Phosphate  (cytosol)
   Genes: RK01_RS11430 [WP_016173433_1]

20. Purine-nucleoside phosphorylase (Xanthosine), EC 2.4.2.1
   Phosphate + Xanthosine <=> Alpha-D-Ribose 1-phosphate + Xanthine  (cytosol)
   Genes: RK01_RS11765 [WP_016173499_1] or deoD [WP_016173500_1]

21. Pyrimidine-nucleoside phosphorylase (uracil), EC 2.4.2.3
   Phosphate + Uridine <=> Alpha-D-Ribose 1-phosphate + Uracil  (cytosol)
   Genes: RK01_RS11725 [WP_016173491_1]

22. Uracil phosphoribosyltransferase, EC 2.4.2.9
   5-Phospho-alpha-D-ribose 1-diphosphate + Uracil => Diphosphate + UMP  (cytosol)
   Genes: pyrR [WP_016171981_1] or upp [WP_016172861_1]

23. 5'-nucleotidase (UMP), EC 3.1.3.5
   H2O + UMP => Phosphate + Uridine  (cytosol)
   Genes: RK01_RS11430 [WP_016173433_1] or RK01_RS12780 [WP_016173703_1]

24. Uridine kinase  ATPUridine, EC 2.7.1.48
   ATP + Uridine => ADP + H+ + UMP  (cytosol)
   Genes: udk [WP_016173702_1]

25. UMP kinase, EC 2.7.4.4
   ATP + UMP <=> ADP + UDP  (cytosol)
   Genes: pyrH [WP_016172220_1] or cmk [WP_016172330_1]

26. Uridine kinase (GTP:Uridine), EC 2.7.1.48
   GTP + Uridine => GDP + H+ + UMP  (cytosol)
   Genes: udk [WP_016173702_1]

27. Xanthine phosphoribosyltransferase, EC 2.4.2.8
   5-Phospho-alpha-D-ribose 1-diphosphate + Xanthine => Diphosphate + Xanthosine 5'-phosphate  (cytosol)
   Genes: RK01_RS02600 [WP_016171736_1]

28. 5'-nucleotidase (XMP), EC 3.1.3.5
   H2O + Xanthosine 5'-phosphate => Phosphate + Xanthosine  (cytosol)
   Genes: RK01_RS11430 [WP_016173433_1]

29. Cytidylate kinase (CMP), EC 2.7.4.25
   ATP + CMP <=> ADP + CDP  (cytosol)
   Genes: cmk [WP_016172330_1]

30. Nucleoside-diphosphate kinase (ATP:CDP), EC 2.7.4.6
   ATP + CDP <=> ADP + CTP  (cytosol)
   Genes: ndk [WP_016172453_1]

31. Nucleoside-triphosphatase (CTP), EC 3.6.1.5
   CTP + H2O => CDP + H+ + Phosphate  (cytosol)
   Genes: rsgA [WP_016173061_1]

32. Ribonucleoside-diphosphate reductase (CDP), EC 1.17.4.1
   CDP + Reduced thioredoxin => DCDP + H2O + Oxidized thioredoxin  (cytosol)
   Genes: trxA [WP_016171423_1] or (WP_016171323.1 and nrdE [WP_016171324_1])

33. Cytidylate kinase (dCMP), EC 2.7.4.25
   ATP + DCMP <=> ADP + DCDP  (cytosol)
   Genes: cmk [WP_016172330_1]

34. Nucleoside-diphosphate kinase (ATP:dCDP), EC 2.7.4.6
   ATP + DCDP <=> ADP + DCTP  (cytosol)
   Genes: ndk [WP_016172453_1]

35. Nucleoside triphosphate pyrophosphorylase (dctp), EC 3.6.1.65
   DCTP + H2O => DCMP + H+ + Diphosphate  (cytosol)
   Genes: RK01_RS09145 [WP_016173017_1]

36. 5'-nucleotidase (dCMP), EC 3.1.3.89
   DCMP + H2O => Deoxycytidine + Phosphate  (cytosol)
   Genes: RK01_RS11430 [WP_016173433_1]

37. Deoxycytidine deaminase, EC 3.5.4.5
   Deoxycytidine + H+ + H2O => Deoxyuridine + Ammonium  (cytosol)
   Genes: RK01_RS11735 [WP_016173493_1]

38. Deoxyuridine kinase (ATP:Deoxyuridine), EC 2.7.1.21
   ATP + Deoxyuridine => ADP + DUMP + H+  (cytosol)
   Genes: RK01_RS08410 [WP_016172868_1]

39. 5'-nucleotidase (dUMP), EC 3.1.3.89
   DUMP + H2O => Deoxyuridine + Phosphate  (cytosol)
   Genes: RK01_RS11430 [WP_016173433_1] or RK01_RS12780 [WP_016173703_1]

40. Thymidylate synthase, EC 2.1.1.45
   DUMP + 5,10-Methylenetetrahydrofolate => 7,8-Dihydrofolate + DTMP  (cytosol)
   Genes: RK01_RS05830 [WP_016172362_1]

41. DTMP kinase, EC 2.7.4.9
   ATP + DTMP <=> ADP + DTDP  (cytosol)
   Genes: tmk [WP_016172582_1]

42. Nucleoside-diphosphate kinase (ATP:dTDP), EC 2.7.4.6
   ATP + DTDP <=> ADP + DTTP  (cytosol)
   Genes: ndk [WP_016172453_1]

43. 5'-nucleotidase (dTMP), EC 3.1.3.89
   DTMP + H2O => Phosphate + Thymidine  (cytosol)
   Genes: RK01_RS11430 [WP_016173433_1] or RK01_RS12780 [WP_016173703_1]

44. Thymidine kinase (ATP:thymidine), EC 2.7.1.21
   ATP + Thymidine => ADP + DTMP + H+  (cytosol)
   Genes: RK01_RS08410 [WP_016172868_1]

45. Uridylate kinase (dUMP), EC 2.7.4.9
   ATP + DUMP <=> ADP + DUDP  (cytosol)
   Genes: pyrH [WP_016172220_1] or cmk [WP_016172330_1] or tmk [WP_016172582_1]

46. Nucleoside-diphosphate kinase (ATP:dUDP), EC 2.7.4.6
   ATP + DUDP <=> ADP + DUTP  (cytosol)
   Genes: ndk [WP_016172453_1]

47. DUTP diphosphatase, EC 3.6.1.23
   DUTP + H2O => DUMP + H+ + Diphosphate  (cytosol)
   Genes: dut [WP_016171567_1] or RK01_RS09985 [WP_016173159_1]

48. Nucleoside triphosphate pyrophosphorylase (ctp), EC 3.6.1.8
   CTP + H2O => CMP + H+ + Diphosphate  (cytosol)
   Genes: RK01_RS09145 [WP_016173017_1]

49. Ribonucleoside triphosphate reductase  CTP, EC 1.17.4.2
   CTP + Reduced thioredoxin => DCTP + H2O + Oxidized thioredoxin  (cytosol)
   Genes: nrdD [WP_016172573_1] or RK01_RS13230 [WP_016173791_1]

50. Deoxyadenylate kinase, EC 2.7.4.3
   ATP + DAMP <=> ADP + DADP  (cytosol)
   Genes: RK01_RS05335 [WP_016172259_1] or RK01_RS11970 [WP_016173539_1]

51. Nucleoside-diphosphate kinase (ATP:dADP), EC 2.7.4.6
   ATP + DADP <=> ADP + DATP  (cytosol)
   Genes: ndk [WP_016172453_1]

52. DATP amine hydrolysis (spontaneous)
   DATP + H+ + H2O => DITP + Ammonium  (cytosol)
   Genes: none (spontaneous)

53. Nucleoside triphosphate pyrophosphorylase (ditp), EC 3.6.1.66
   DITP + H2O => DIMP + H+ + Diphosphate  (cytosol)
   Genes: rph [WP_016171877_1]

54. 5'-nucleotidase (dIMP)
   DIMP + H2O => Deoxyinosine + Phosphate  (cytosol)

55. Deoxyguanylate kinase (dGMP:ATP), EC 2.7.4.8
   ATP + DGMP <=> ADP + DGDP  (cytosol)
   Genes: gmk [WP_016173077_1]

56. Nucleoside-diphosphate kinase (ATP:dGDP), EC 2.7.4.6
   ATP + DGDP <=> ADP + DGTP  (cytosol)
   Genes: ndk [WP_016172453_1]

57. GTP amine hydrolysis (spontaneous)
   GTP + H+ + H2O => Ammonium + XTP  (cytosol)
   Genes: none (spontaneous)

58. Nucleoside triphosphate pyrophosphorylase (xtp), EC 3.6.1.66
   H2O + XTP => H+ + Diphosphate + Xanthosine 5'-phosphate  (cytosol)
   Genes: rph [WP_016171877_1]

59. Nucleoside-diphosphate kinase (ATP:GDP), EC 2.7.4.6
   ATP + GDP <=> ADP + GTP  (cytosol)
   Genes: ndk [WP_016172453_1]

60. Nucleoside-diphosphate kinase (ATP:UDP), EC 2.7.4.6
   ATP + UDP <=> ADP + UTP  (cytosol)
   Genes: ndk [WP_016172453_1]

61. Ribonucleoside triphosphate reductase  UTP, EC 1.17.4.2
   Reduced thioredoxin + UTP => DUTP + H2O + Oxidized thioredoxin  (cytosol)
   Genes: nrdD [WP_016172573_1] or RK01_RS13230 [WP_016173791_1]

62. Nicotinate-nucleotide adenylyltransferase, EC 2.7.7.18
   ATP + H+ + Nicotinate D-ribonucleotide <=> Deamino-NAD+ + Diphosphate  (cytosol)
   Genes: RK01_RS04650 [WP_016172125_1]

63. 5'-nucleotidase (CMP), EC 3.1.3.91
   CMP + H2O => Cytidine + Phosphate  (cytosol)
   Genes: RK01_RS11430 [WP_016173433_1]

64. Cytidine deaminase, EC 3.5.4.5
   Cytidine + H+ + H2O => Ammonium + Uridine  (cytosol)
   Genes: RK01_RS11735 [WP_016173493_1] or RK01_RS12215 [WP_016173589_1]

65. ATP:cytidine 5'-phosphotransferase, EC 2.7.1.48
   ATP + Cytidine => ADP + CMP + H+  (cytosol)
   Genes: udk [WP_016173702_1]

66. Cytidine kinase (GTP), EC 2.7.1.48
   Cytidine + GTP => CMP + GDP + H+  (cytosol)
   Genes: udk [WP_016173702_1]

67. 5'-nucleotidase (dAMP), EC 3.1.3.89
   DAMP + H2O => Deoxyadenosine + Phosphate  (cytosol)
   Genes: RK01_RS11430 [WP_016173433_1]

68. 5'-nucleotidase (AMP), EC 3.1.3.5
   AMP + H2O => Adenosine + Phosphate  (cytosol)
   Genes: RK01_RS11430 [WP_016173433_1]

69. Adenosine kinase, EC 2.7.1.74
   Adenosine + ATP => ADP + AMP + H+  (cytosol)
   Genes: WP_016173742.1

70. 5'-nucleotidase (dGMP), EC 3.1.3.89
   DGMP + H2O => Deoxyguanosine + Phosphate  (cytosol)
   Genes: RK01_RS11430 [WP_016173433_1]

71. Nucleoside-triphosphatase (GTP), EC 3.6.5.6
   GTP + H2O => GDP + H+ + Phosphate  (cytosol)
   Genes: rsgA [WP_016173061_1]

72. Ribonucleoside-diphosphate reductase (ADP), EC 1.17.4.1
   ADP + Reduced thioredoxin => DADP + H2O + Oxidized thioredoxin  (cytosol)
   Genes: trxA [WP_016171423_1]

73. Ribonucleoside-diphosphate reductase (GDP), EC 1.17.4.1
   GDP + Reduced thioredoxin => DGDP + H2O + Oxidized thioredoxin  (cytosol)
   Genes: trxA [WP_016171423_1] or (WP_016171323.1 and nrdE [WP_016171324_1])

74. Ribonucleoside-diphosphate reductase (UDP), EC 1.17.4.1
   Reduced thioredoxin + UDP => DUDP + H2O + Oxidized thioredoxin  (cytosol)
   Genes: trxA [WP_016171423_1]

75. Ribonucleoside triphosphate reductase  ATP, EC 1.17.4.2
   ATP + Reduced thioredoxin => DATP + H2O + Oxidized thioredoxin  (cytosol)
   Genes: nrdD [WP_016172573_1] or RK01_RS13230 [WP_016173791_1]

76. Ribonucleoside triphosphate reductase  GTP, EC 1.17.4.2
   GTP + Reduced thioredoxin => DGTP + H2O + Oxidized thioredoxin  (cytosol)
   Genes: nrdD [WP_016172573_1] or RK01_RS13230 [WP_016173791_1]

Genes: ade, RK01_RS11970, WP_016173742.1, RK01_RS03490, purR, RK01_RS03600, RK01_RS11735, RK01_RS12215, udk, cmk, RK01_RS05335, gmk, tmk, RK01_RS08410, RK01_RS11725, deoD, dut, RK01_RS09985, hpt, ndk, RK01_RS04650, RK01_RS11430, RK01_RS12780, rsgA, rph, RK01_RS09145, RK01_RS11765, trxA, WP_016171323.1, nrdE, nrdD, RK01_RS13230, RK01_RS05830, pyrH, pyrR, upp, RK01_RS02600

Subsystem: Nucleotide Salvage Pathway